Vitamin B12 metabolism in Salmonella enterica subsp enterica serovar Dublin str SL1438
Subsystem of AGORA2 Salmonella enterica subsp enterica serovar Dublin str SL1438, a genome-scale metabolic model of Salmonella enterica subsp enterica serovar Dublin str SL1438, version 2.01. It holds 36 reactions and 28 genes.

1. Cobinamide adenyltransferase (CBIAT), EC 2.5.1.17
   ATP + Cobinamide + H+ <=> Adenosyl cobinamide + triphosphate(5-)  (cytosol)
   Genes: SEEDSL_RS38605

2. Adenosyl cobinamide kinase (ADOCBIK), EC 2.7.1.156
   Adenosyl cobinamide + ATP => Adenosyl cobinamide phosphate + ADP + H+  (cytosol)
   Genes: SEEDSL_RS43245

3. Adenosyl cobinamide phosphate guanyltransferase (ACBIPGT), EC 2.7.1.156
   Adenosyl cobinamide phosphate + GTP + H+ => Adenosine-GDP-cobinamide + Diphosphate  (cytosol)
   Genes: 687915.3.3872_35.peg

4. Adenosylcobalamin 5-phosphate synthase (ADOCBLS), EC 3.1.3.73
   Adenosine-GDP-cobinamide + N1-(alpha-D-ribosyl)-5,6-dimethylbenzimidazole => Adenosylcobalamin + GMP + H+  (cytosol)
   Genes: 687915.3.3871_37.peg

5. Adenosyl cobinamide kinase (GTP) (ADOCBIK2), EC 2.7.1.156
   Adenosyl cobinamide + GTP => Adenosyl cobinamide phosphate + GDP + H+  (cytosol)
   Genes: SEEDSL_RS43245

6. NADH cobIIalamin oxidoreductase (CBL2D), EC 1.16.1.4
   2 Cob(I)alamin + H+ + NAD+ <=> 2 Cob(II)alamin + NADH  (cytosol)
   Genes: SEEDSL_RS43420

7. precorrin-3B C17-methyltransferase (CPC3MT), EC 2.1.1.131
   S-Adenosyl-L-methionine + cobalt-precorrin 3 => S-Adenosyl-L-homocysteine + cobalt-precorrin 4  (cytosol)
   Genes: 687915.3.3881_9.peg or 687915.3.3882_9.peg

8. S adenosyl L methionine precorrin 1 C methyltransferase (P1CM)
   S-Adenosyl-L-methionine + Precorrin 1 <=> S-Adenosyl-L-homocysteine + dihydrosirohydrochlorin  (cytosol)
   Genes: SEEDSL_RS46235

9. S adenosyl L methionine uroporphyrinogen III C methyltransferase (UPP3MT3)
   S-Adenosyl-L-methionine + Uroporphyrinogen III <=> S-Adenosyl-L-homocysteine + H+ + Precorrin 1  (cytosol)
   Genes: SEEDSL_RS46235

10. precorrin-2 C20-methyltransferase (PC20M), EC 2.1.1.130
   S-Adenosyl-L-methionine + dihydrosirohydrochlorin => S-Adenosyl-L-homocysteine + H+ + Precorrin 3 A  (cytosol)
   Genes: 687915.3.3878.peg

11. sirohydrochlorin dehydrogenase (NAD) (SHCHD2), EC 1.3.1.76, 2.1.1.107
   dihydrosirohydrochlorin + NAD+ => H+ + NADH + sirohydrochlorin  (cytosol)
   Genes: 687915.3.4530_1_2.peg or 687915.3.4530_1_2.peg

12. sirohydrochlorin cobaltochelatase, irreversible (SHCHCC2), EC 4.99.1.3
   Co2+ + sirohydrochlorin => cobalt-precorrin 2 + H+  (cytosol)
   Genes: 687915.3.3879_3.peg

13. sirohydrochlorin ferrochelatase (SHCHF), EC 2.1.1.107, 1.3.1.76, 4.99.1.4
   Fe2+ + sirohydrochlorin => 3 H+ + Siroheme  (cytosol)
   Genes: SEEDSL_RS46235 or SEEDSL_RS43280

14. precorrin-4 C11-methyltransferase (CPC4MT), EC 2.1.1.133
   S-Adenosyl-L-methionine + cobalt-precorrin 4 => S-Adenosyl-L-homocysteine + cobalt-precorrin 5 + H+  (cytosol)

15. precorrin-5 C1-methyltransferase (CPC5MT), EC 2.1.1.-
   S-Adenosyl-L-methionine + cobalt-precorrin 5 + H2O => Acetaldehyde + S-Adenosyl-L-homocysteine + cobalt-precorrin 6 + H+  (cytosol)

16. precorrin-6A reductase (CPC6R), EC 1.3.1.54
   cobalt-precorrin 6 + H+ + NADPH => cobalt-dihydro-precorrin 6 + NADP+  (cytosol)
   Genes: 687915.3.3880_15.peg

17. precorrin-6Y C5,15-methyltransferase (decarboxylating) (CPC6MT), EC 2.1.1.132
   2 S-Adenosyl-L-methionine + cobalt-dihydro-precorrin 6 => 2 S-Adenosyl-L-homocysteine + CO2 + cobalt-precorrin 8 + H+  (cytosol)
   Genes: 687915.3.3885_21.peg

18. precorrin-8X methylmutase (CPC8MM), EC 5.4.1.2
   cobalt-precorrin 8 <=> Cobyrinate  (cytosol)
   Genes: 687915.3.3887_24.peg

19. Cob(II)yrinate a,c-diamide synthase (glutamine-hydrolysing) (CYRDAS), EC 6.3.1.-
   2 ATP + Cobyrinate + 2 L-glutamine + H2O => 2 ADP + Cob(II)yrinate a,c diamide + 2 L-glutamate + H+ + Diphosphate  (cytosol)
   Genes: 687915.3.3889_27.peg

20. cob(II)yrinic acid a,c-diamide reductase (CYRDAR), EC 1.16.8.1
   2 Cob(II)yrinate a,c diamide + NADH => 2 Cob(I)yrinate a,c diamide + H+ + NAD+  (cytosol)

21. cob(I)yrinic acid a,c-diamide adenosyltransferase (CYRDAAT), EC 2.5.1.17
   ATP + Cob(I)yrinate a,c diamide + H+ => Adenosyl cobyrinate diamide + triphosphate(5-)  (cytosol)
   Genes: 687915.3.2876_29.peg or 687915.3.3904_31.peg

22. adenosylcobyric acid synthase (glutamine-hydrolysing) (ADCYRS), EC 6.3.5.10
   Adenosyl cobyrinate diamide + 4 ATP + 4 L-glutamine + 4 H2O => adenosyl-cobyric acid + 4 ADP + 4 L-glutamate + 4 H+ + 4 phosphate  (cytosol)
   Genes: 687915.3.3873.peg

23. adenosylcobinamide-phosphate synthase (ADCPS1), EC 6.3.1.10
   adenosyl-cobyric acid + 1-Aminopropan-2-ol + ATP => Adenosyl cobinamide + ADP + H+ + phosphate  (cytosol)
   Genes: 687915.3.2230.peg

24. adenosylcobinamide-phosphate synthase (ADCPS2), EC 6.3.1.10
   adenosyl-cobyric acid + D-1-Aminopropan-2-ol O-phosphate + ATP => Adenosyl cobinamide phosphate + ADP + H+ + phosphate  (cytosol)
   Genes: 687915.3.3888_33.peg

25. Precorrin-5 C1-methyltransferase, step 2 (CPC5MT2)
   S-Adenosyl-L-methionine + Cobalt-precorrin-5b => S-Adenosyl-L-homocysteine + cobalt-precorrin 6  (cytosol)
   Genes: 687915.3.3886_13.peg

26. Oxygen Independent coproporphyrinogen-III oxidase (CPPPGO2), EC 1.3.99.22
   2 S-Adenosyl-L-methionine + Coproporphyrinogen III => 2 CO2 + 2 5-Deoxyadenosine + 2 L-methionine + Protoporphyrinogen IX  (cytosol)
   Genes: SEEDSL_RS30715

27. protoporphyrinogen oxidase (anaerobic) (PPPGO3), EC 1.3.3.4
   3 Fumarate + Protoporphyrinogen IX => Protoporphyrin + 3 Succinate  (cytosol)
   Genes: SEEDSL_RS33495

28. L threonine kinase (LTHRK), EC 2.7.1.177
   ATP + L-threonine => ADP + H+ + L-Threonine O-3-phosphate  (cytosol)

29. threonine-phosphate decarboxylase (THRPD), EC 4.1.1.81
   H+ + L-Threonine O-3-phosphate => D-1-Aminopropan-2-ol O-phosphate + CO2  (cytosol)
   Genes: 687915.3.764.peg

30. precorrin-3B C17-methyltransferase (PC17M), EC 2.1.1.131
   S-Adenosyl-L-methionine + Precorrin 3B => S-Adenosyl-L-homocysteine + 3 H+ + Precorrin 4  (cytosol)
   Genes: 687915.3.3881_9.peg or 687915.3.3882_9.peg

31. precorrin-4 C11-methyltransferase (PC11M), EC 2.1.1.133
   S-Adenosyl-L-methionine + Precorrin 4 => S-Adenosyl-L-homocysteine + H+ + Precorrin 5  (cytosol)
   Genes: 687915.3.3883.peg

32. precorrin-6A reductase (PC6AR), EC 1.3.1.54
   H+ + NADPH + Precorrin 6A => NADP+ + Precorrin 6B  (cytosol)
   Genes: 687915.3.3880_15.peg

33. precorrin-6Y C5,15-methyltransferase (decarboxylating) (PC6YM), EC 2.1.1.132
   2 S-Adenosyl-L-methionine + Precorrin 6B => 2 S-Adenosyl-L-homocysteine + CO2 + 2 H+ + Precorrin 8  (cytosol)
   Genes: 687915.3.3884_17.peg

34. precorrin-8X methylmutase (PC8XM), EC 5.4.1.2
   H+ + Precorrin 8 => Hydrogenobyrinate  (cytosol)
   Genes: 687915.3.3887_24.peg

35. Hydrogenobyrinate  <=> Hydrogenobyrinate a,c diamide (R05224), EC 6.3.5.9, 6.3.5.11
   2 ATP + 2 L-glutamine + H2O + Hydrogenobyrinate => 2 ADP + 2 L-glutamate + H+ + Hydrogenobyrinate a,c diamide + Diphosphate  (cytosol)
   Genes: 687915.3.3889_27.peg

36. alpha-ribazole 5-phosphate phosphatase (RZ5PP), EC 3.1.3.-
   N1-(5-Phospho-alpha-D-ribosyl)-5,6-dimethylbenzimidazole + H2O => phosphate + N1-(alpha-D-ribosyl)-5,6-dimethylbenzimidazole  (cytosol)
   Genes: SEEDSL_RS29110